Generic genome-scale metabolic model of Homo sapiens (QuantitativeBiology/ai-hackathon-humangem): Chondroitin / heparan sulfate biosynthesis
Organism: Homo sapiens
45 reactions and 43 genes.

1. protein xylosyltransferase ([protein]-L-serine), EC 2.4.2.26
   [protein]-L-serine + UDP-xylose -> H+ + UDP + Xyl-L-Ser-[protein]  (endoplasmic reticulum)
   Genes: XYLT2 or XYLT1

2. beta-1,4-galactosyltransferase (UDP-galactose), EC 2.4.1.133
   UDP-galactose + Xyl-L-Ser-[protein] -> Gal-Xyl-L-Ser-[protein] + H+ + UDP  (Golgi apparatus)
   Genes: B4GALT7

3. beta-1,3-galactosyltransferase (Gal-Xyl-L-Ser-[protein]), EC 2.4.1.134
   Gal-Xyl-L-Ser-[protein] + UDP-galactose -> Gal2-Xyl-L-Ser-[protein] + H+ + UDP  (Golgi apparatus)
   Genes: B3GALT6

4. beta-1,3-glucuronyltransferase (Gal2-Xyl-L-Ser-[protein]), EC 2.4.1.135
   Gal2-Xyl-L-Ser-[protein] + UDP-glucuronate -> 3-beta-D-glucuronosyl-3-beta-D-galactosyl-4-beta-D-galactosyl-O-beta-D-xylosylprotein + H+ + UDP  (Golgi apparatus)
   Genes: B3GAT1 or B3GAT2 or B3GAT3

5. glucuronylgalactosylproteoglycan 4-beta-N-acetylgalactosaminyltransferase, EC 2.4.1.174
   3-beta-D-glucuronosyl-3-beta-D-galactosyl-4-beta-D-galactosyl-O-beta-D-xylosylprotein + UDP-N-acetyl-D-galactosamine -> chondroitin sulfate precursor (GalNAc-GlcA-(Gal)2-Xyl-L-Ser (protein)) + H+ + UDP  (Golgi apparatus)
   Genes: CSGALNACT1 or CSGALNACT2

6. chondroitin 4-sulfotransferase, EC 2.8.2.5, 2.8.2.35
   chondroitin sulfate precursor (GalNAc-GlcA-(Gal)2-Xyl-L-Ser (protein)) + 2 PAPS -> chondroitin sulfate A (GalNAc4S-GlcA), B (IdoA2S-GalNAc4S), and E (GalNAc4,6diS-GlcA), precursor 1 + 2 H+ + 2 PAP  (Golgi apparatus)
   Genes: CHST12 or CHST14 or CHST11 or CHST13

7. carbohydrate sulfotransferase, EC 2.8.2.17
   chondroitin sulfate A (GalNAc4S-GlcA), B (IdoA2S-GalNAc4S), and E (GalNAc4,6diS-GlcA), precursor 1 + 2 PAPS -> chondroitin sulfate E (GalNAc4,6diS-GlcA), precursor 2 + 2 H+ + 2 PAP  (Golgi apparatus)
   Genes: CHST7 Closed in the default model.

8. glucuronosyl-N-acetylgalactosaminyl-proteoglycan 4-beta-N-acetylgalactosaminyltransferase, EC 2.4.1.175, 2.4.1.226
   chondroitin sulfate E (GalNAc4,6diS-GlcA), precursor 2 + UDP-glucuronate -> chondroitin sulfate E (GalNAc4,6diS-GlcA), precursor 3 + H+ + UDP  (Golgi apparatus)
   Genes: CHPF2 or CHPF or CHSY1 or CHSY3

9. N-acetylgalactosaminyl-proteoglycan 3-beta-glucuronosyltransferase, EC 2.4.1.226
   chondroitin sulfate E (GalNAc4,6diS-GlcA), precursor 3 + UDP-N-acetylglucosamine -> chondroitin sulfate E (GalNAc4,6diS-GlcA), precursor 4 + H+ + UDP  (Golgi apparatus)
   Genes: CHPF or CHSY1 or CSGALNACT1 or CSGALNACT2 or CHSY3

10. carbohydrate sulfotransferase (chondroitin sulfate E), EC 2.8.2.-
   chondroitin sulfate E (GalNAc4,6diS-GlcA), precursor 4 + PAPS -> chondroitin sulfate E (GalNAc4,6diS-GlcA), precursor 5a + H+ + PAP  (Golgi apparatus)
   Genes: CHST12 or CHST14 or CHST11 or CHST13

11. carbohydrate sulfotransferase (chondroitin sulfate E), EC 2.8.2.17
   chondroitin sulfate E (GalNAc4,6diS-GlcA), precursor 5a + PAPS -> chondroitin sulfate E (GalNAc4,6diS-GlcA) proteoglycan + H+ + PAP  (Golgi apparatus)
   Genes: CHST7 Closed in the default model.

12. carbohydrate sulfotransferase (chondroitin sulfate E), EC 2.8.2.17, 2.8.2.33
   chondroitin sulfate E (GalNAc4,6diS-GlcA), precursor 4 + PAPS -> chondroitin sulfate E (GalNAc4,6diS-GlcA), precursor 5b + H+ + PAP  (Golgi apparatus)
   Genes: CHST3 or CHST7 or CHST15 Closed in the default model.

13. chondroitin sulfate E (GalNAc4,6diS-GlcA), precursor 5b sulfation
   chondroitin sulfate E (GalNAc4,6diS-GlcA), precursor 5b + PAPS -> chondroitin sulfate E (GalNAc4,6diS-GlcA) proteoglycan + H+ + PAP  (Golgi apparatus)
   Evidence: PMID 10956661

14. chondroitin sulfate A to chondroitin sulfate A (GalNAc4S-GlcA)... conversion, EC 2.4.1.175, 2.4.1.226
   chondroitin sulfate A (GalNAc4S-GlcA), B (IdoA2S-GalNAc4S), and E (GalNAc4,6diS-GlcA), precursor 1 + UDP-glucuronate -> chondroitin sulfate A (GalNAc4S-GlcA) and B (IdoA2S-GalNAc4S), precursor 2 + H+ + UDP  (Golgi apparatus)
   Genes: CHPF2 or CHPF or CHSY1 or CHSY3

15. N-acetylgalactosaminyl-proteoglycan 3-beta-glucuronosyltransferase, EC 2.4.1.226
   chondroitin sulfate A (GalNAc4S-GlcA) and B (IdoA2S-GalNAc4S), precursor 2 + UDP-N-acetylglucosamine -> chondroitin sulfate A (GalNAc4S-GlcA) and B (IdoA2S-GalNAc4S), precursor 3 + H+ + UDP  (Golgi apparatus)
   Genes: CHPF or CHSY1 or CSGALNACT1 or CSGALNACT2 or CHSY3

16. chondroitin sulfate A... to chondroitin sulfate B... conversion
   chondroitin sulfate A (GalNAc4S-GlcA) and B (IdoA2S-GalNAc4S), precursor 3 -> chondroitin sulfate B (IdoA2S-GalNAc4S), precursor 4  (Golgi apparatus)

17. carbohydrate sulfotransferase (chondroitin sulfate B), EC 2.8.2.5, 2.8.2.35
   chondroitin sulfate B (IdoA2S-GalNAc4S), precursor 4 + PAPS -> chondroitin sulfate B (IdoA2S-GalNAc4s), precursor 5 + H+ + PAP  (Golgi apparatus)
   Genes: CHST12 or CHST14 or CHST11 or CHST13

18. chondroitin-glucuronate 5-epimerase (chondroitin sulfate B), EC 5.1.3.19, 2.8.2.-
   chondroitin sulfate B (IdoA2S-GalNAc4s), precursor 5 + PAPS -> chondroitin sulfate B - dermatan sulfate (IdoA2S-GalNAc4S) proteoglycan + H+ + PAP  (Golgi apparatus)
   Genes: DSE or UST

19. carbohydrate sulfotransferase, EC 2.8.2.-
   chondroitin sulfate A (GalNAc4S-GlcA) and B (IdoA2S-GalNAc4S), precursor 3 + PAPS -> chondroitin sulfate A (GalNAc4S-GlcA) proteoglycan + H+ + PAP  (Golgi apparatus)
   Genes: CHST12 or CHST14 or CHST11 or CHST13

20. chondroitin 6-sulfotransferase, EC 2.8.2.17, 2.8.2.33
   chondroitin sulfate precursor (GalNAc-GlcA-(Gal)2-Xyl-L-Ser (protein)) + 2 PAPS -> chondroitin sulfate C (GalNAc6S-GlcA) and D (GlcNAc6S-GlcA2S), precursor 1 + 2 H+ + 2 PAP  (Golgi apparatus)
   Genes: CHST3 or CHST7 or CHST15 Closed in the default model.

21. chondroitin sulfate C (GalNAc6S-GlcA)... sulfation
   chondroitin sulfate C (GalNAc6S-GlcA) and D (GlcNAc6S-GlcA2S), precursor 1 + 2 PAPS -> chondroitin sulfate E (GalNAc4,6diS-GlcA), precursor 2 + 2 H+ + 2 PAP  (Golgi apparatus)

22. chondroitin sulfate C (GalNAc6S-GlcA)... to chondroitin sulfate C conversion, EC 2.4.1.175, 2.4.1.226
   chondroitin sulfate C (GalNAc6S-GlcA) and D (GlcNAc6S-GlcA2S), precursor 1 + UDP-glucuronate -> chondroitin sulfate C (GalNAc6S-GlcA), precursor 2 + H+ + UDP  (Golgi apparatus)
   Genes: CHPF2 or CHPF or CHSY1 or CHSY3

23. N-acetylgalactosaminyl-proteoglycan 3-beta-glucuronosyltransferase, EC 2.4.1.226
   chondroitin sulfate C (GalNAc6S-GlcA), precursor 2 + UDP-N-acetylglucosamine -> chondroitin sulfate C (GalNAc6S-GlcA), precursor 3 + H+ + UDP  (Golgi apparatus)
   Genes: CHPF or CHSY1 or CSGALNACT1 or CSGALNACT2 or CHSY3

24. carbohydrate sulfotransferase (chondroitin sulfate C), EC 2.8.2.17, 2.8.2.33
   chondroitin sulfate C (GalNAc6S-GlcA), precursor 3 + PAPS -> chondroitin sulfate C (GalNAc6S-GlcA) proteoglycan + H+ + PAP  (Golgi apparatus)
   Genes: CHST3 or CHST7 or CHST15 Closed in the default model.

25. uronyl 2-sulfotransferase, EC 2.8.2.-
   chondroitin sulfate C (GalNAc6S-GlcA) and D (GlcNAc6S-GlcA2S), precursor 1 + PAPS -> chondroitin sulfate D (GlcNAc6S-GlcA2S) precursor 2 + H+ + PAP  (Golgi apparatus)
   Genes: UST Closed in the default model.

26. chondroitin sulfate D (GlcNAc6S-GlcA2S)... to chondroitin sulfate D conversion, EC 2.4.1.175, 2.4.1.226
   chondroitin sulfate D (GlcNAc6S-GlcA2S) precursor 2 + UDP-glucuronate -> chondroitin sulfate D (GlcNAc6S-GlcA2S), precursor 3 + H+ + UDP  (Golgi apparatus)
   Genes: CHPF2 or CHPF or CHSY1 or CHSY3

27. N-acetylgalactosaminyl-proteoglycan 3-beta-glucuronosyltransferase, EC 2.4.1.226
   chondroitin sulfate D (GlcNAc6S-GlcA2S), precursor 3 + UDP-N-acetylglucosamine -> chondroitin sulfate D (GlcNAc6S-GlcA2S), precursor 4 + H+ + UDP  (Golgi apparatus)
   Genes: CHPF or CHSY1 or CSGALNACT1 or CSGALNACT2 or CHSY3

28. carbohydrate sulfotransferase (chondroitin sulfate D), EC 2.8.2.17, 2.8.2.33
   chondroitin sulfate D (GlcNAc6S-GlcA2S), precursor 4 + PAPS -> chondroitin sulfate D (GlcNAc6S-GlcA2S), precursor 5 + H+ + PAP  (Golgi apparatus)
   Genes: CHST3 or CHST7 or CHST15 Closed in the default model.

29. uronyl 2-sulfotransferase (chondroitin sulfate D (GlcNAc6S-GlcA2S), precursor 5), EC 2.8.2.-
   chondroitin sulfate D (GlcNAc6S-GlcA2S), precursor 5 + PAPS -> chondroitin sulfate D (GlcNAc6S-GlcA2S) proteoglycan + H+ + PAP  (Golgi apparatus)
   Genes: UST Closed in the default model.

30. glucuronosyl-galactosyl-proteoglycan 4-alpha-N-acetylglucosaminyltransferase, EC 2.4.1.223
   3-beta-D-glucuronosyl-3-beta-D-galactosyl-4-beta-D-galactosyl-O-beta-D-xylosylprotein + UDP-N-acetylglucosamine -> H+ + heparan sulfate, precursor 1 + UDP  (Golgi apparatus)
   Genes: EXTL3 or EXTL2

31. exostosin glycosyltransferase (heparan sulfate), EC 2.4.1.224, 2.4.1.225
   heparan sulfate, precursor 1 + UDP-glucuronate -> H+ + heparan sulfate, precursor 2 + UDP  (Golgi apparatus)
   Genes: EXT2 and EXT1

32. glucuronosyl-galactosyl-proteoglycan 4-alpha-N-acetylglucosaminyltransferase, EC 2.4.1.223, 2.4.1.224, 2.4.1.225
   heparan sulfate, precursor 2 + UDP-N-acetylglucosamine -> H+ + heparan sulfate, precursor 3 + UDP  (Golgi apparatus)
   Genes: (EXT2 and EXT1) or EXTL3 or EXTL1

33. exostosin glycosyltransferase (heparan sulfate), EC 2.4.1.224, 2.4.1.225
   heparan sulfate, precursor 3 + UDP-glucuronate -> H+ + heparan sulfate, precursor 4 + UDP  (Golgi apparatus)
   Genes: EXT2 and EXT1

34. glucuronosyl-galactosyl-proteoglycan 4-alpha-N-acetylglucosaminyltransferase, EC 2.4.1.223, 2.4.1.224, 2.4.1.225
   heparan sulfate, precursor 4 + UDP-N-acetylglucosamine -> H+ + heparan sulfate, precursor 5 + UDP  (Golgi apparatus)
   Genes: (EXT2 and EXT1) or EXTL3 or EXTL1

35. exostosin glycosyltransferase (heparan sulfate), EC 2.4.1.224, 2.4.1.225
   heparan sulfate, precursor 5 + UDP-glucuronate -> H+ + heparan sulfate, precursor 6 + UDP  (Golgi apparatus)
   Genes: EXT2 and EXT1

36. glucuronosyl-galactosyl-proteoglycan 4-alpha-N-acetylglucosaminyltransferase, EC 2.4.1.223, 2.4.1.224, 2.4.1.225
   heparan sulfate, precursor 6 + UDP-N-acetylglucosamine -> H+ + heparan sulfate, precursor 7 + UDP  (Golgi apparatus)
   Genes: (EXT2 and EXT1) or EXTL3 or EXTL1

37. exostosin glycosyltransferase (heparan sulfate), EC 2.4.1.224, 2.4.1.225
   heparan sulfate, precursor 7 + UDP-glucuronate -> H+ + heparan sulfate, precursor 8 + UDP  (Golgi apparatus)
   Genes: EXT2 and EXT1

38. glucuronosyl-galactosyl-proteoglycan 4-alpha-N-acetylglucosaminyltransferase, EC 2.4.1.223, 2.4.1.224, 2.4.1.225
   heparan sulfate, precursor 8 + UDP-N-acetylglucosamine -> H+ + heparan sulfate, precursor 9 + UDP  (Golgi apparatus)
   Genes: (EXT2 and EXT1) or EXTL3 or EXTL1

39. [heparan sulfate]-glucosamine N-sulfotransferase (heparan sulfate, precursor 9), EC 2.8.2.8
   4 H2O + heparan sulfate, precursor 9 + 4 PAPS -> 4 acetate + 4 H+ + heparan sulfate, precursor 10 + 4 PAP  (Golgi apparatus)
   Genes: NDST1 or NDST4 or NDST3 or NDST2

40. heparosan-N-sulfate-D-glucuronate glucurono-5-epimerase, EC 5.1.3.17
   heparan sulfate, precursor 10 -> heparan sulfate, precursor 11  (Golgi apparatus)
   Genes: GLCE

41. heparan sulfate 2-O-sulfotransferase (heparan sulfate, precursor 11), EC 2.8.2.-
   heparan sulfate, precursor 11 + 2 PAPS -> 2 H+ + heparan sulfate, precursor 12 + 2 PAP  (Golgi apparatus)
   Genes: HS2ST1

42. heparan sulfate 6-O-sulfotransferase (heparan sulfate, precursor 12), EC 2.8.2.-
   heparan sulfate, precursor 12 + 3 PAPS -> 3 H+ + heparan sulfate, precursor 13 + 3 PAP  (Golgi apparatus)
   Genes: HS6ST1 or HS6ST2 or HS6ST3

43. heparan sulfate-glucosamine 3-sulfotransferase (heparan sulfate), EC 2.8.2.23
   heparan sulfate, precursor 13 + PAPS -> H+ + heparan sulfate, precursor 14 + PAP  (Golgi apparatus)
   Genes: HS3ST1 or HS3ST4 or HS3ST5

44. heparan sulfate-glucosamine 3-sulfotransferase (heparan sulfate), EC 2.8.2.23, 2.8.2.29
   heparan sulfate, precursor 14 + PAPS -> H+ + heparan sulfate, precursor 15 + PAP  (Golgi apparatus)
   Genes: HS3ST2 or HS3ST4 or HS3ST5 Closed in the default model.

45. [heparan sulfate]-glucosamine 3-sulfotransferase 1 (heparan sulfate), EC 2.8.2.23, 2.8.2.30
   heparan sulfate, precursor 15 + PAPS -> H+ + heparan sulfate proteoglycan + PAP  (Golgi apparatus)
   Genes: HS3ST1 or HS3ST3B1 or HS3ST3A1 or HS3ST6 or HS3ST4 or HS3ST5